A KEGG organism pathway
Organism: Klebsiella pneumoniae subsp. pneumoniae KPNIH27 (Prokaryotes > Bacteria > Enterobacteria > Klebsiella)
Derived from the reference map by orthology, which does not show that the pathway is active here.
Only part of this genome's gene assignments is listed here.

Reaction sequence 1 (genes listed for only part of it):
(1) GTP => 2,5-Diamino-6-(5-phospho-D-ribosylamino)pyrimidin-4(3H)-one. GTP + 4 H2O <=> Formate + 2,5-Diamino-6-(5-phospho-D-ribosylamino)pyrimidin-4(3H)-one + 2 Orthophosphate (R00425, EC 3.5.4.25). Catalysed by GTP cyclohydrolase II: ribA (KPNIH27_10580).
(2) 2,5-Diamino-6-(5-phospho-D-ribosylamino)pyrimidin-4(3H)-one => 5-Amino-6-(5'-phosphoribosylamino)uracil. 2,5-Diamino-6-(5-phospho-D-ribosylamino)pyrimidin-4(3H)-one + H2O <=> 5-Amino-6-(5'-phosphoribosylamino)uracil + Ammonia (R03459, EC 3.5.4.26). Catalysed by diaminohydroxyphosphoribosylaminopyrimidine deaminase / 5-amino-6-(5-phosphoribosylamino)uracil reductase: ribD (KPNIH27_05405).
(3) 5-Amino-6-(5'-phosphoribosylamino)uracil => 5-Amino-6-(5'-phospho-D-ribitylamino)uracil. 5-Amino-6-(5'-phospho-D-ribitylamino)uracil + NADP+ <=> 5-Amino-6-(5'-phosphoribosylamino)uracil + NADPH + H+ (R03458, EC 1.1.1.193). Catalysed by diaminohydroxyphosphoribosylaminopyrimidine deaminase / 5-amino-6-(5-phosphoribosylamino)uracil reductase: ribD.
(4) 5-Amino-6-(5'-phospho-D-ribitylamino)uracil => 5-Amino-6-(1-D-ribitylamino)uracil. 5-Amino-6-(5'-phospho-D-ribitylamino)uracil + H2O <=> 5-Amino-6-(1-D-ribitylamino)uracil + Orthophosphate (R07280, EC 3.1.3.104). Catalysed by FMN hydrolase / 5-amino-6-(5-phospho-D-ribitylamino)uracil phosphatase: KPNIH27_00860.
(5) New starting compound: D-Ribulose 5-phosphate => L-3,4-Dihydroxybutan-2-one 4-phosphate. D-Ribulose 5-phosphate <=> L-3,4-Dihydroxybutan-2-one 4-phosphate + Formate (R07281, EC 4.1.99.12). Catalysed by 3,4-dihydroxy 2-butanone 4-phosphate synthase: ribB (KPNIH27_21870).
(6) 5-Amino-6-(1-D-ribitylamino)uracil + L-3,4-Dihydroxybutan-2-one 4-phosphate => 6,7-Dimethyl-8-(D-ribityl)lumazine. 5-Amino-6-(1-D-ribitylamino)uracil + L-3,4-Dihydroxybutan-2-one 4-phosphate <=> 6,7-Dimethyl-8-(D-ribityl)lumazine + 2 H2O + Orthophosphate (R04457, EC 2.5.1.78). Catalysed by 6,7-dimethyl-8-ribityllumazine synthase: ribH (KPNIH27_05410).
(7) 6,7-Dimethyl-8-(D-ribityl)lumazine => Riboflavin. Reaction R00066.
(8) Riboflavin => FMN. ATP + Riboflavin <=> ADP + FMN (R00549, EC 2.7.1.26). Catalysed by riboflavin kinase / FMN adenylyltransferase: KPNIH27_03605.
(9) FMN => FAD. ATP + FMN <=> Diphosphate + FAD (R00161, EC 2.7.7.2). Catalysed by riboflavin kinase / FMN adenylyltransferase: KPNIH27_03605.

Further reactions:
* FMN => Riboflavin. FMN + H2O <=> Riboflavin + Orthophosphate (R00548, EC 3.1.3.102, 3.1.3.2). Catalysed by 4-phytase / acid phosphatase: KPNIH27_06790; FMN hydrolase / 5-amino-6-(5-phospho-D-ribitylamino)uracil phosphatase: KPNIH27_00860.
* Riboflavin => Reduced riboflavin. Reduced riboflavin + NADP+ <=> Riboflavin + NADPH + H+ (R05707, EC 1.5.1.41). Catalysed by NAD(P)H-flavin reductase: fre (KPNIH27_01005).
* FMN => Reduced FMN. Reduced FMN + NAD+ <=> FMN + NADH + H+ (R05705, EC 1.5.1.36, 1.5.1.41). Catalysed by flavin reductase (NADH): hpaC (KPNIH27_03095); NAD(P)H-flavin reductase: fre.
* Riboflavin => Reduced riboflavin. Reduced riboflavin + NAD+ <=> Riboflavin + NADH + H+ (R09750, EC 1.5.1.36, 1.5.1.41). Catalysed by flavin reductase (NADH): hpaC; NAD(P)H-flavin reductase: fre.
* FAD => FADH2. FADH2 + NAD+ <=> FAD + NADH + H+ (R09748, EC 1.5.1.36). Catalysed by flavin reductase (NADH): hpaC.

Name of this pathway: Riboflavin metabolism - Klebsiella pneumoniae subsp. pneumoniae KPNIH27
KEGG pathway kpz00740
Class: Metabolism > Metabolism of cofactors and vitamins

Modules complete in this genome:
* Riboflavin biosynthesis, plants and bacteria, GTP => riboflavin/FMN/FAD (M00125)
